iBT721 (Lactobacillus_reuteri_MM41A_GEM): Glycine and Serine Metabolism
Organism: Lactiplantibacillus plantarum WCFS1
6 reactions and 8 genes.
The model file names no subsystems; reactions are grouped by the subsystem or pathway that their identifiers have in BiGG, VMH, KEGG or MetaCyc, so a group may be only a fragment of its pathway.

1. phosphoglycerate dehydrogenase, EC 1.1.1.95
   3-Phospho-D-glycerate + NAD+ → 3-Phosphohydroxypyruvate + H+ + NADH  (cytosol)
   Genes: lp_0203 or lp_0785 or lp_2790

2. phosphoserine transaminase, EC 2.6.1.52
   3-Phosphohydroxypyruvate + L-Glutamate → 2-Oxoglutarate + O-Phospho-L-serine  (cytosol)
   Genes: lp_0204

3. phosphoserine phosphatase L serine, EC 3.1.3.3
   H2O + O-Phospho-L-serine → phosphate + L-Serine  (cytosol)

4. glycine hydroxymethyltransferase, reversible, EC 2.1.2.1
   L-Serine + 5,6,7,8-Tetrahydrofolate ⇌ Glycine + H2O + 5,10-Methylenetetrahydrofolate  (cytosol)
   Genes: lp_2375

5. L serine deaminase, EC 4.3.1.15, 4.3.1.17, 4.3.1.19
   L-Serine → Ammonium + pyruvate  (cytosol)
   Genes: lp_0505 and lp_0506

6. D serine deaminase, EC 4.3.1.18
   D-Serine → Ammonium + pyruvate  (cytosol)
   Genes: lp_2776